4B03 (sirno/niche_expansion_data): Reactions with no subsystem
Organism: an organism or community that the file does not name
18 reactions and 17 genes.

1. Alcohol dehydrogenase (propanol), EC 1.1.1.202
   Nicotinamide adenine dinucleotide + 1-Propanol <-> H+ + Nicotinamide adenine dinucleotide - reduced + Propanal  (cytosol)
   Genes: SEED_fig_6666666_336698_peg_2443 or SEED_fig_6666666_336698_peg_3075

2. Arsenate reductase (thioredoxin), EC 1.20.4.4
   Arsenate + Reduced thioredoxin -> Arsenite + H2O + Oxidized thioredoxin  (cytosol)
   Genes: SEED_fig_6666666_336698_peg_1008

3. 4 carboxymuconolactone decarboxylase, EC 4.1.1.44
   4-Carboxymuconolactone -> CO2 + H+ + 5-Oxo-4,5-dihydrofuran-2-acetate  (cytosol)

4. 3 hydroxyacyl CoA dehydratase  3 hydroxydodecanoyl CoA
   (S)-3-Hydroxydodecanoyl-CoA <-> H2O + Trans Dodec 2 enoyl CoA  (cytosol)
   Genes: SEED_fig_6666666_336698_peg_3771

5. NAD(P)H-flavin oxidoreductase, EC 1.5.1.39
   Reduced FMN + Nicotinamide adenine dinucleotide phosphate -> FMN + H+ + Nicotinamide adenine dinucleotide phosphate - reduced  (cytosol)
   Genes: SEED_fig_6666666_336698_peg_1007

6. Flavodoxin reductase (NADPH), EC 1.19.1.1, 1.19.1.
   H+ + Nicotinamide adenine dinucleotide phosphate - reduced + Flavodoxin (oxidized) - obsolete -> Nicotinamide adenine dinucleotide phosphate + Flavodoxin (reduced) - obsolete  (cytosol)
   Genes: SEED_fig_6666666_336698_peg_1140 or SEED_fig_6666666_336698_peg_3245 or SEED_fig_6666666_336698_peg_3316 or SEED_fig_6666666_336698_peg_563

7. Glutaredoxin reductase, EC 1.8.4.2
   Glutaredoxin (oxidized) + 2 Reduced glutathione -> Glutaredoxin (reduced) + Oxidized glutathione  (cytosol)
   Genes: SEED_fig_6666666_336698_peg_2323 or SEED_fig_6666666_336698_peg_310

8. Glutathione peroxidase
   Oxidized glutathione + 2 H2O <-> 2 Reduced glutathione + Hydrogen peroxide  (extracellular space)
   Genes: SEED_fig_6666666_336698_peg_2592

9. Acetohydroxy acid isomeroreductase, EC 1.1.1.86
   (S)-2-Acetolactate + H+ + Nicotinamide adenine dinucleotide phosphate - reduced -> (R)-2,3-Dihydroxy-3-methylbutanoate + Nicotinamide adenine dinucleotide phosphate  (cytosol)
   Genes: SEED_fig_6666666_336698_peg_1823

10. 3-ketoacyl-CoA thiolase, EC 2.3.1.9
   3-Oxohexanoyl-CoA + Coenzyme A -> Acetyl-CoA + Butanoyl-CoA  (cytosol)
   Genes: SEED_fig_6666666_336698_peg_1369 or SEED_fig_6666666_336698_peg_1517 or SEED_fig_6666666_336698_peg_3816

11. Hydroxymethylglutaryl CoA synthase (ir), EC 2.3.3.10
   Acetoacetyl-CoA + Acetyl-CoA + H2O -> Coenzyme A + H+ + Hydroxymethylglutaryl CoA C27H39N7O20P3S  (cytosol)

12. 3-ketoacyl-CoA thiolase, EC 2.3.1.9
   3-Oxooctanoyl-CoA + Coenzyme A -> Acetyl-CoA + Hexanoyl-CoA (n-C6:0CoA)  (cytosol)
   Genes: SEED_fig_6666666_336698_peg_1369 or SEED_fig_6666666_336698_peg_1517

13. 3-ketoacyl-CoA thiolase, EC 2.3.1.9
   3-Oxodecanoyl-CoA + Coenzyme A -> Acetyl-CoA + Octanoyl-CoA (n-C8:0CoA)  (cytosol)
   Genes: SEED_fig_6666666_336698_peg_1369 or SEED_fig_6666666_336698_peg_1517

14. 3-ketoacyl-CoA thiolase, EC 2.3.1.9
   3-Oxododecanoyl-CoA + Coenzyme A -> Acetyl-CoA + Decanoyl-CoA (n-C10:0CoA)  (cytosol)
   Genes: SEED_fig_6666666_336698_peg_1369 or SEED_fig_6666666_336698_peg_1517

15. 3-ketoacyl-CoA thiolase, EC 2.3.1.9
   3-Oxotetradecanoyl-CoA + Coenzyme A -> Acetyl-CoA + Dodecanoyl-CoA (n-C12:0CoA)  (cytosol)
   Genes: SEED_fig_6666666_336698_peg_1369 or SEED_fig_6666666_336698_peg_1517

16. 3-ketoacyl-CoA thiolase, EC 2.3.1.9
   3-Oxohexadecanoyl-CoA + Coenzyme A -> Acetyl-CoA + Tetradecanoyl-CoA (n-C14:0CoA)  (cytosol)
   Genes: SEED_fig_6666666_336698_peg_1369 or SEED_fig_6666666_336698_peg_1517

17. Succinyldiaminopimelate transaminase, EC 2.6.1.17
   L-Glutamate + N-Succinyl-2-L-amino-6-oxoheptanedioate -> 2-Oxoglutarate + N-Succinyl-LL-2,6-diaminoheptanedioate  (cytosol)
   Genes: SEED_fig_6666666_336698_peg_3015

18. Biomass reaction
   0.000215957 10-Formyltetrahydrofolate + 0.497466 L-Alanine + 0.000215957 S-Adenosyl-L-methionine + 0.286451 L-Arginine + 0.233442 L-Asparagine + 0.233442 L-Aspartate + 52.4155 ATP + 0.00504062 Calcium + 0.00504062 Chloride + 0.000557809 Coenzyme A + 9.68419e-05 Co2+ + 0.129292 CTP + 0.000686609 Cu2+ + 0.0886878 L-Cysteine + 0.0253397 DATP + 0.0261638 DCTP + 0.0261638 DGTP + 0.0253397 DTTP + 0.000215957 Flavin adenine dinucleotide oxidized + 0.00650293 Fe2+ + 0.00756142 Fe3+ + 0.254849 L-Glutamine + 0.254849 L-Glutamate + 0.59329 Glycine + 0.208303 GTP + 47.0666 H2O + 0.0917461 L-Histidine + 0.281354 L-Isoleucine + 0.189029 Potassium + 0.436303 L-Leucine + 0.332324 L-Lysine + 0.148832 L-Methionine + 0.00840103 Magnesium + 0.000215957 5,10-Methylenetetrahydrofolate + 0.000669178 Mn2+ + 9.68419e-05 Menaquinol 8 + 0.00177318 Nicotinamide adenine dinucleotide + 0.000432883 Nicotinamide adenine dinucleotide phosphate + 0.179414 L-Phenylalanine + 0.214074 L-Proline + 0.000215957 Pyridoxal 5'-phosphate + 0.000215957 Riboflavin + 0.208977 L-Serine + 0.004201 Sulfate + 0.000215957 5,6,7,8-Tetrahydrofolate + 0.000215957 Thiamine diphosphate + 0.245675 L-Threonine + 0.0550478 L-Tryptophan + 0.133541 L-Tyrosine + 0.0968419 Undecaprenyl-diphospho-N-acetylmuramoyl-(N-acetylglucosamine)-L-ala-D-glu-meso-2,6-diaminopimeloyl-D-ala-D-ala + 0.139553 UTP + 0.409798 L-Valine + 0.000330231 Zinc -> 52.2462 ADP + 52.2462 H+ + 52.242 Phosphate + 0.749462 Diphosphate  (cytosol)